Arginine and proline metabolism in Enterococcus faecium TX0133A
Subsystem of AGORA2 Enterococcus faecium TX0133A, a genome-scale metabolic model of Enterococcus faecium TX0133A, version 2.01. It holds 19 reactions and 24 genes.

1. 5-deoxyadenosine nuclosidase
   5-Deoxyadenosine + Water → 5-deoxyribose + Adenine  (cytosol)

2. L-Arginine:glycine amidinotransferase
   4-Aminobutanoate + L-arginine ⇌ 4-Guanidinobutanoate + Ornithine  (cytosol)
   Genes: E6A31_RS07135 [WP_002311093.1] or HMPREF9523_RS10560

3. ornithine cyclodeaminase, EC 4.3.1.12
   Ornithine → Ammonium + L-proline  (cytosol)
   Genes: 749521.3.565.peg

4. L-ProlineNADP+ 5-oxidoreductase, EC 1.5.1.2
   Nicotinamide adenine dinucleotide phosphate + L-proline ⇌ 1-Pyrroline-5-carboxylate + 2 proton + Nicotinamide adenine dinucleotide phosphate - reduced  (cytosol)
   Genes: WP_002296027.1 or HMPREF9523_RS07630

5. L-ProlineNAD+ 5-Oxidoreductase, EC 1.5.1.2, 1.5.99.8
   Nicotinamide adenine dinucleotide + L-proline → 1-Pyrroline-5-carboxylate + 2 proton + Nicotinamide adenine dinucleotide - reduced  (cytosol)
   Genes: HMPREF9523_RS07630 or WP_002296027.1

6. ornithine transacetylase, EC 2.3.1.35
   N(2)-acetyl-L-ornithine + L-glutamate ⇌ N-acetyl-L-glutamate(2-) + Ornithine  (cytosol)
   Genes: 749521.3.2523_17.peg

7. Arginine deiminase, EC 3.5.3.6
   L-arginine + Water → L-citrulline + Ammonium  (cytosol)
   Genes: (arcA [WP_002288439.1] or HMPREF9523_RS04145) or (arcA [WP_002288439.1] or HMPREF9523_RS04145)

8. Carbamate kinase, EC 2.7.2.2
   ATP + Carbon dioxide + Ammonium ⇌ ADP + Carbamoyl phosphate + 2 proton  (cytosol)
   Genes: arcC [WP_002288434.1] or HMPREF9523_RS04135

9. N-acetylornithine carbamoyltransferase, EC 2.1.3.9
   N(2)-acetyl-L-ornithine + Carbamoyl phosphate → N-Acetyl-L-citrulline + hydrogenphosphate  (cytosol)
   Genes: tkt [WP_002295818.1] or HMPREF9523_RS11875

10. L-Erythro-4-Hydroxyglutamate:2-Oxoglutarate Aminotransferase, EC 2.6.1.1
   2-Oxoglutarate + erythro-4-hydroxy-L-glutamate(1-) → 4-hydroxy-2-oxoglutarate(2-) + L-glutamate  (cytosol)
   Genes: E6A31_RS08540 [WP_002296294.1] or HMPREF9523_RS02740 or HMPREF9523_RS07715 or HMPREF9523_RS03855

11. 2-dehydro-3-deoxy-phosphogluconate aldolase, EC 4.1.2.14
   4-hydroxy-2-oxoglutarate(2-) ⇌ glyoxylate + Pyruvate  (cytosol)
   Genes: (HMPREF9523_RS04525 and (HMPREF9523_RS04525 or HMPREF9523_RS04795)) or (HMPREF9523_RS04525 or HMPREF9523_RS04795)

12. glutamate 5-kinase, EC 2.7.2.11
   ATP + L-glutamate → ADP + L-Glutamate 5-phosphate  (cytosol)
   Genes: 749521.3.2036.peg

13. Glutamate-5-semialdehyde dehydrogenase, reversible, EC 1.2.1.41
   L-Glutamate 5-phosphate + proton + Nicotinamide adenine dinucleotide phosphate - reduced ⇌ L-Glutamate 5-semialdehyde + Nicotinamide adenine dinucleotide phosphate + hydrogenphosphate  (cytosol)
   Genes: 749521.3.2037.peg

14. gamma-glutamyl-gamma aminobutyric acid dehydrogenase, EC 1.2.1.-
   gamma-glutamyl-gamma-butyraldehyde + Water + Nicotinamide adenine dinucleotide phosphate ⇌ gamma-glutamyl-gamma aminobutyric acid + 2 proton + Nicotinamide adenine dinucleotide phosphate - reduced  (cytosol)
   Genes: HMPREF9523_RS00410 or E6A31_RS02070 [WP_002286873.1]

15. Gamma-glutamyl-gamma aminobutyric acid dehydrogenase, NAD, EC 1.2.1.-
   gamma-glutamyl-gamma-butyraldehyde + Water + Nicotinamide adenine dinucleotide ⇌ gamma-glutamyl-gamma aminobutyric acid + 2 proton + Nicotinamide adenine dinucleotide - reduced  (cytosol)
   Genes: E6A31_RS02070 [WP_002286873.1] or HMPREF9523_RS00410

16. methylthioadenosine nucleosidase, EC 3.2.2.16
   5-Methylthioadenosine + Water → 5-Methylthio-D-ribose + Adenine  (cytosol)
   Genes: HMPREF9523_RS03795 and HMPREF9523_RS03795

17. Spermidine:putrescine 4-aminobutyltransferase
   Putrescine + Spermidine ⇌ trimethylenediaminium + Homospermidine  (cytosol)
   Genes: WP_002301236.1

18. Putrescine:putrescine 4-aminobutyltransferase (ammonia-forming)
   2 Putrescine ⇌ Homospermidine + Ammonium  (cytosol)
   Genes: WP_002301236.1

19. Succinylarginine dihydrolase, EC 2.6.1.69
   2 Water + 2 proton + N2-Succinyl-L-arginine → Carbon dioxide + 2 Ammonium + N2-Succinyl-L-ornithine  (cytosol)
   Genes: arcA [WP_002288439.1] or HMPREF9523_RS04145